Inositol phosphate metabolism in Klebsiella pneumoniae
Subsystem of 573.0 (lanl/friendlyNets), a genome-scale metabolic model of Klebsiella pneumoniae. It holds 5 reactions and 8 genes.
The model file names no subsystems; reactions are grouped by the subsystem or pathway that their identifiers have in BiGG, VMH, KEGG or MetaCyc, so a group may be only a fragment of its pathway.

- Inositol 1-phosphate + H2O => L-Inositol + Phosphate in the cytosol. 1D-myo-Inositol 1-phosphate phosphohydrolase (EC 3.1.3.25), encoded by WP_004198387.1 or WP_004151655.1 or WP_002913995.1.
- 5-Dehydro-2-deoxy-D-gluconate + ATP => DKHP + ADP + H+ in the cytosol. ATP:5-dehydro-2-deoxy-D-gluconate 6-phosphotransferase (EC 2.7.1.92), encoded by WP_004146797.1.
- 5-Deoxy glucuronic acid <=> DKH in the cytosol. 5-Deoxy-glucuranate isomerase (EC 5.3.1.-), encoded by WP_002886959.1.
- Inositol 4-phosphate + H2O => Phosphate + L-Inositol in the cytosol. 1D-myo-Inositol 4-phosphate phosphohydrolase (EC 3.1.3.25), encoded by WP_004198387.1 or WP_004151655.1 or WP_002913995.1.
- 2-Inosose => DKDI + H2O in the cytosol. 2,4,6/3,5-Pentahydroxycyclohexanone hydro-lyase (EC 4.2.1.44), encoded by WP_002892496.1 or WP_004199974.1 or WP_002886970.1.

Genes: WP_004198387.1, WP_004151655.1, WP_002913995.1, WP_004146797.1, WP_002886959.1, WP_002892496.1, WP_004199974.1, WP_002886970.1